Carbon metabolism - Yersinia pseudotuberculosis IP 32953 (serotype I)
KEGG pathway yps01200
Organism: Yersinia pseudotuberculosis IP 32953 (serotype I) (Prokaryotes > Bacteria > Enterobacteria > Yersinia)
Derived from the reference map by orthology, which does not show that the pathway is active here.
Class: Pathway map

Carbon metabolism is the most basic aspect of life. This map presents an overall view of central carbon metabolism, where the number of carbons is shown for each compound denoted by a circle, excluding a cofactor (CoA, CoM, THF, or THMPT) that is replaced by an asterisk. The map contains carbon utilization pathways of glycolysis (map00010), pentose phosphate pathway (map00030), and citrate cycle (map00020), and six known carbon fixation pathways (map00710 and map00720) as well as some pathways of methane metabolism (map00680). The six carbon fixation pathways are: (1) reductive pentose phosphate cycle (Calvin cycle) in plants and cyanobacteria that perform oxygenic photosynthesis, (2) reductive citrate cycle in photosynthetic green sulfur bacteria and some chemolithoautotrophs, (3) 3-hydroxypropionate bi-cycle in photosynthetic green nonsulfur bacteria, two variants of 4-hydroxybutyrate pathways in Crenarchaeota called (4) hydroxypropionate-hydroxybutyrate cycle and (5) dicarboxylate-hydroxybutyrate cycle, and (6) reductive acetyl-CoA pathway in methanogenic bacteria.

Pentose phosphate pathway (Pentose phosphate cycle) (module M00004, complete in this genome):
Step 1: beta-D-Glucose 6-phosphate => D-Glucono-1,5-lactone 6-phosphate. beta-D-Glucose 6-phosphate + NADP+ <=> D-Glucono-1,5-lactone 6-phosphate + NADPH + H+ (R02736, EC 1.1.1.363, 1.1.1.49). Catalysed by glucose-6-phosphate 1-dehydrogenase: zwf (YPTB2049). Alternatively: beta-D-Glucose 6-phosphate + NAD+ <=> D-Glucono-1,5-lactone 6-phosphate + NADH + H+ (R10907, EC 1.1.1.363). Catalysed by glucose-6-phosphate 1-dehydrogenase: zwf.
Step 2: D-Glucono-1,5-lactone 6-phosphate => 6-Phospho-D-gluconate. D-Glucono-1,5-lactone 6-phosphate + H2O <=> 6-Phospho-D-gluconate (R02035, EC 3.1.1.31). Catalysed by 6-phosphogluconolactonase: YPTB1180.
Step 3: 6-Phospho-D-gluconate => D-Ribulose 5-phosphate. 6-Phospho-D-gluconate + NADP+ <=> D-Ribulose 5-phosphate + CO2 + NADPH + H+ (R01528, EC 1.1.1.44). Catalysed by 6-phosphogluconate dehydrogenase: gnd (YPTB1553). Alternatively: 6-Phospho-D-gluconate + NAD+ <=> D-Ribulose 5-phosphate + CO2 + NADH + H+ (R10221, EC 1.1.1.343). Catalysed by 6-phosphogluconate dehydrogenase: gnd.
Step 4: D-Ribulose 5-phosphate <=> D-Xylulose 5-phosphate (R01529, EC 5.1.3.1). Catalysed by ribulose-phosphate 3-epimerase: rpe (YPTB3746).
Step 5: From the product of step 3: D-Ribulose 5-phosphate <=> D-Ribose 5-phosphate. D-Ribose 5-phosphate <=> D-Ribulose 5-phosphate (R01056, EC 5.3.1.6). Catalysed by ribose 5-phosphate isomerase A: rpiA (YPTB1324), rpiA (YPTB3190); ribose 5-phosphate isomerase B: rpiB (YPTB0779).
Step 6: D-Ribose 5-phosphate + D-Xylulose 5-phosphate <=> Sedoheptulose 7-phosphate + D-Glyceraldehyde 3-phosphate. Sedoheptulose 7-phosphate + D-Glyceraldehyde 3-phosphate <=> D-Ribose 5-phosphate + D-Xylulose 5-phosphate (R01641, EC 2.2.1.1). Catalysed by transketolase: YPTB0816, YPTB0817, tktA (YPTB3198).
Step 7: Sedoheptulose 7-phosphate + D-Glyceraldehyde 3-phosphate <=> D-Erythrose 4-phosphate + D-Fructose 6-phosphate (R08575, EC 2.2.1.2). Catalysed by transaldolase: talB (YPTB0606).
Step 8: D-Erythrose 4-phosphate + D-Xylulose 5-phosphate <=> D-Fructose 6-phosphate + D-Glyceraldehyde 3-phosphate. D-Fructose 6-phosphate + D-Glyceraldehyde 3-phosphate <=> D-Erythrose 4-phosphate + D-Xylulose 5-phosphate (R01067, EC 2.2.1.1). Catalysed by transketolase: YPTB0816, YPTB0817, tktA.
Step 9: D-Fructose 6-phosphate <=> alpha-D-Glucose 6-phosphate. alpha-D-Glucose 6-phosphate <=> D-Fructose 6-phosphate (R13199, EC 5.3.1.9). Catalysed by glucose-6-phosphate isomerase: pgi (YPTB3649).
Step 10: alpha-D-Glucose 6-phosphate <=> beta-D-Glucose 6-phosphate (R02739, EC 5.3.1.9). Catalysed by glucose-6-phosphate isomerase: pgi.

Glycolysis (Embden-Meyerhof pathway), glucose => pyruvate (module M00001, complete in this genome):
Step 1: alpha-D-Glucose => alpha-D-Glucose 6-phosphate. ATP + alpha-D-Glucose <=> ADP + alpha-D-Glucose 6-phosphate (R01786, EC 2.7.1.2). Catalysed by glucokinase: glk (YPTB2700).
Step 2: alpha-D-Glucose 6-phosphate <=> D-Fructose 6-phosphate. Reaction R13199 (pgi), as in step 9 of module M00004.
Step 3: D-Fructose 6-phosphate => D-Fructose 1,6-bisphosphate. ATP + D-Fructose 6-phosphate <=> ADP + D-Fructose 1,6-bisphosphate (R00756, EC 2.7.1.11). Catalysed by 6-phosphofructokinase 1: pfkA (YPTB0074).
Step 4: D-Fructose 1,6-bisphosphate <=> Glycerone phosphate + D-Glyceraldehyde 3-phosphate (R01068, EC 4.1.2.13). Catalysed by fructose-bisphosphate aldolase, class II: fbaA (YPTB3195), YPTB3803.
Step 5: Glycerone phosphate <=> D-Glyceraldehyde 3-phosphate. D-Glyceraldehyde 3-phosphate <=> Glycerone phosphate (R01015, EC 5.3.1.1). Catalysed by triosephosphate isomerase (TIM): tpiA (YPTB0081).
Step 6: D-Glyceraldehyde 3-phosphate <=> 3-Phospho-D-glyceroyl phosphate. D-Glyceraldehyde 3-phosphate + Orthophosphate + NAD+ <=> 3-Phospho-D-glyceroyl phosphate + NADH + H+ (R01061, EC 1.2.1.12). Catalysed by glyceraldehyde 3-phosphate dehydrogenase (phosphorylating): gapA (YPTB2083).
Step 7: 3-Phospho-D-glyceroyl phosphate <=> 3-Phospho-D-glycerate. ATP + 3-Phospho-D-glycerate <=> ADP + 3-Phospho-D-glyceroyl phosphate (R01512, EC 2.7.2.3). Catalysed by phosphoglycerate kinase: pgk (YPTB3196).
Step 8: 3-Phospho-D-glycerate <=> 2-Phospho-D-glycerate. 2-Phospho-D-glycerate <=> 3-Phospho-D-glycerate (R01518, EC 5.4.2.11, 5.4.2.12). Catalysed by 2,3-bisphosphoglycerate-dependent phosphoglycerate mutase: gpmA (YPTB1166); 2,3-bisphosphoglycerate-independent phosphoglycerate mutase: YPTB0060; 2,3-bisphosphoglycerate-dependent phosphoglycerate mutase: gpmB (YPTB0598).
Step 9: 2-Phospho-D-glycerate <=> Phosphoenolpyruvate. 2-Phospho-D-glycerate <=> Phosphoenolpyruvate + H2O (R00658, EC 4.2.1.11). Catalysed by enolase 1/2/3: eno (YPTB0755).
Step 10: Phosphoenolpyruvate => Pyruvate. ATP + Pyruvate <=> ADP + Phosphoenolpyruvate (R00200, EC 2.7.1.40). Catalysed by pyruvate kinase: pykA (YPTB2047), pykF (YPTB2306).

Citrate cycle (TCA cycle, Krebs cycle) (module M00009, complete in this genome):
Step 1: Acetyl-CoA + Oxaloacetate <=> Citrate. Citrate + CoA <=> Acetyl-CoA + H2O + Oxaloacetate (R00351, EC 2.3.3.1). Catalysed by citrate synthase: gltA (YPTB1142).
Step 2: Citrate => Isocitrate. Citrate <=> cis-Aconitate + H2O (R01325, EC 4.2.1.3). Catalysed by aconitate hydratase: acnA (YPTB2143); aconitate hydratase 2 / 2-methylisocitrate dehydratase: acnB (YPTB0716). Then: Isocitrate <=> cis-Aconitate + H2O (R01900, EC 4.2.1.3). Catalysed by aconitate hydratase: acnA; aconitate hydratase 2 / 2-methylisocitrate dehydratase: acnB. Alternatively: Citrate <=> Isocitrate (R01324, EC 4.2.1.3). Catalysed by aconitate hydratase: acnA; aconitate hydratase 2 / 2-methylisocitrate dehydratase: acnB.
Step 3: Isocitrate => 2-Oxoglutarate. Isocitrate + NADP+ <=> Oxalosuccinate + NADPH + H+ (R01899, EC 1.1.1.42). Catalysed by isocitrate dehydrogenase: icdA (YPTB2427). Then: Oxalosuccinate <=> 2-Oxoglutarate + CO2 (R00268, EC 1.1.1.42). Catalysed by isocitrate dehydrogenase: icdA. Alternatively: Isocitrate + NADP+ <=> 2-Oxoglutarate + CO2 + NADPH + H+ (R00267, EC 1.1.1.42). Catalysed by isocitrate dehydrogenase: icdA.
Step 4: 2-Oxoglutarate + Enzyme N6-(lipoyl)lysine => [Dihydrolipoyllysine-residue succinyltransferase] S-succinyldihydrolipoyllysine. 2-Oxoglutarate + Thiamin diphosphate <=> 3-Carboxy-1-hydroxypropyl-ThPP + CO2 (R00621, EC 1.2.4.2). Catalysed by 2-oxoglutarate dehydrogenase E1 component: sucA (YPTB1147). Then: 3-Carboxy-1-hydroxypropyl-ThPP + Enzyme N6-(lipoyl)lysine <=> [Dihydrolipoyllysine-residue succinyltransferase] S-succinyldihydrolipoyllysine + Thiamin diphosphate (R03316, EC 1.2.4.2). Catalysed by 2-oxoglutarate dehydrogenase E1 component: sucA. Alternatively: 2-Oxoglutarate + Enzyme N6-(lipoyl)lysine <=> [Dihydrolipoyllysine-residue succinyltransferase] S-succinyldihydrolipoyllysine + CO2 (R01700, EC 1.2.4.2). Catalysed by 2-oxoglutarate dehydrogenase E1 component: sucA.
Step 5: [Dihydrolipoyllysine-residue succinyltransferase] S-succinyldihydrolipoyllysine => Succinyl-CoA + Enzyme N6-(dihydrolipoyl)lysine. Succinyl-CoA + Enzyme N6-(dihydrolipoyl)lysine <=> CoA + [Dihydrolipoyllysine-residue succinyltransferase] S-succinyldihydrolipoyllysine (R02570, EC 2.3.1.61). Catalysed by 2-oxoglutarate dehydrogenase E2 component (dihydrolipoamide succinyltransferase): sucB (YPTB1148).
Step 6: Enzyme N6-(dihydrolipoyl)lysine => Enzyme N6-(lipoyl)lysine. Enzyme N6-(dihydrolipoyl)lysine + NAD+ <=> Enzyme N6-(lipoyl)lysine + NADH + H+ (R07618, EC 1.8.1.4). Catalysed by dihydrolipoyl dehydrogenase: YPTB0118, lpdA (YPTB0715).
Step 7: Succinyl-CoA <=> Succinate. ATP + Succinate + CoA <=> ADP + Orthophosphate + Succinyl-CoA (R00405, EC 6.2.1.5). Catalysed by succinyl-CoA synthetase alpha subunit: sucD (YPTB1150); succinyl-CoA synthetase beta subunit: sucC (YPTB1149).
Step 8: Succinate <=> Fumarate. Quinone + Succinate <=> Hydroquinone + Fumarate (R02164, EC 1.3.5.1). Catalysed by succinate dehydrogenase flavoprotein subunit: sdhA (YPTB1145); succinate dehydrogenase iron-sulfur subunit: sdhB (YPTB1146); succinate dehydrogenase cytochrome b subunit: sdhC (YPTB1143); succinate dehydrogenase membrane anchor subunit: sdhD (YPTB1144); succinate dehydrogenase flavoprotein subunit: frdA (YPTB0413); succinate dehydrogenase iron-sulfur subunit: frdB (YPTB0412); succinate dehydrogenase subunit C: frdC (YPTB0411); succinate dehydrogenase subunit D: frdD (YPTB0410).
Step 9: Fumarate <=> (S)-Malate. (S)-Malate <=> Fumarate + H2O (R01082, EC 4.2.1.2). Catalysed by fumarate hydratase, class I: fumA (YPTB0796); fumarate hydratase, class II: fumC (YPTB2186).
Step 10: (S)-Malate <=> Oxaloacetate. (S)-Malate + NAD+ <=> Oxaloacetate + NADH + H+ (R00342, EC 1.1.1.37). Catalysed by malate dehydrogenase: mdh (YPTB0460).

Glyoxylate cycle (module M00012, complete in this genome):
Step 1: Acetyl-CoA + Oxaloacetate <=> Citrate. Reaction R00351 (gltA), as in step 1 of module M00009.
Step 2: Citrate => cis-Aconitate. Reaction R01325 (acnA, acnB), as in step 2 of module M00009.
Step 3: cis-Aconitate => Isocitrate. Reaction R01900 (acnA, acnB), as in step 2 of module M00009.
Step 4: Isocitrate => Glyoxylate. Isocitrate <=> Succinate + Glyoxylate (R00479, EC 4.1.3.1). Catalysed by isocitrate/methylisocitrate lyase: aceA (YPTB3656).
Step 5: Acetyl-CoA + Glyoxylate <=> (S)-Malate. (S)-Malate + CoA <=> Acetyl-CoA + H2O + Glyoxylate (R00472, EC 2.3.3.9). Catalysed by malate synthase: aceB (YPTB3657).
Step 6: (S)-Malate <=> Oxaloacetate. Reaction R00342 (mdh), as in step 10 of module M00009.

Entner-Doudoroff pathway, glucose-6P => glyceraldehyde-3P + pyruvate (module M00008, complete in this genome):
Step 1: beta-D-Glucose 6-phosphate => D-Glucono-1,5-lactone 6-phosphate. Reaction R02736 (zwf), as in step 1 of module M00004.
Step 2: D-Glucono-1,5-lactone 6-phosphate => 6-Phospho-D-gluconate. Reaction R02035 (YPTB1180), as in step 2 of module M00004.
Step 3: 6-Phospho-D-gluconate => 2-Dehydro-3-deoxy-6-phospho-D-gluconate. 6-Phospho-D-gluconate <=> 2-Dehydro-3-deoxy-6-phospho-D-gluconate + H2O (R02036, EC 4.2.1.12). Catalysed by phosphogluconate dehydratase: edd (YPTB2565).
Step 4: 2-Dehydro-3-deoxy-6-phospho-D-gluconate <=> D-Glyceraldehyde 3-phosphate + Pyruvate (R05605, EC 4.1.2.14). Catalysed by 2-dehydro-3-deoxyphosphogluconate aldolase / (4S)-4-hydroxy-2-oxoglutarate aldolase: eda (YPTB2050).

Glycine cleavage system (module M00621, complete in this genome):
Step 1: Glycine + Lipoylprotein <=> [Protein]-S8-aminomethyldihydrolipoyllysine + CO2 (R03425, EC 1.4.4.2). Catalysed by glycine cleavage system P protein (glycine dehydrogenase): gcvP (YPTB3180).
Step 2: [Protein]-S8-aminomethyldihydrolipoyllysine + Tetrahydrofolate <=> Dihydrolipoylprotein + 5,10-Methylenetetrahydrofolate + Ammonia (R04125, EC 2.1.2.10). Catalysed by glycine cleavage system T protein (aminomethyltransferase): gcvT (YPTB3182).
Step 3: Dihydrolipoylprotein => Lipoylprotein. Dihydrolipoylprotein + NAD+ <=> Lipoylprotein + NADH + H+ (R03815, EC 1.8.1.4). Catalysed by dihydrolipoyl dehydrogenase: YPTB0118, lpdA.
Step 4: From the substrate of step 2: Glycine + Tetrahydrofolate => Ammonia + 5,10-Methylenetetrahydrofolate. Glycine + Tetrahydrofolate + NAD+ <=> 5,10-Methylenetetrahydrofolate + Ammonia + CO2 + NADH + H+ (R01221, EC 1.4.1.27). Catalysed by glycine cleavage system P protein (glycine dehydrogenase): gcvP; dihydrolipoyl dehydrogenase: YPTB0118, lpdA; glycine cleavage system T protein (aminomethyltransferase): gcvT; glycine cleavage system H protein: gcsH (YPTB3181).

Serine biosynthesis, glycerate-3P => serine (module M00020, complete in this genome):
Step 1: 3-Phospho-D-glycerate => 3-Phosphonooxypyruvate. 3-Phospho-D-glycerate + NAD+ <=> 3-Phosphonooxypyruvate + NADH + H+ (R01513, EC 1.1.1.95). Catalysed by D-3-phosphoglycerate dehydrogenase / 2-oxoglutarate reductase: YPTB1320, serA (YPTB3189).
Step 2: 3-Phosphonooxypyruvate => O-Phospho-L-serine. O-Phospho-L-serine + 2-Oxoglutarate <=> 3-Phosphonooxypyruvate + L-Glutamate (R04173, EC 2.6.1.52). Catalysed by phosphoserine aminotransferase: serC (YPTB1414).
Step 3: O-Phospho-L-serine => L-Serine. O-Phospho-L-serine + H2O <=> L-Serine + Orthophosphate (R00582, EC 3.1.3.3). Catalysed by phosphoserine phosphatase: serB (YPTB0586).

Pyruvate oxidation, pyruvate => acetyl-CoA (module M00307, complete in this genome):
Step 1: Pyruvate + Thiamin diphosphate => 2-(alpha-Hydroxyethyl)thiamine diphosphate. Pyruvate + Thiamin diphosphate <=> 2-(alpha-Hydroxyethyl)thiamine diphosphate + CO2 (R00014, EC 1.2.4.1). Catalysed by pyruvate dehydrogenase E1 component: aceE (YPTB0713).
Step 2: 2-(alpha-Hydroxyethyl)thiamine diphosphate + Enzyme N6-(lipoyl)lysine <=> [Dihydrolipoyllysine-residue acetyltransferase] S-acetyldihydrolipoyllysine + Thiamin diphosphate (R03270, EC 1.2.4.1). Catalysed by pyruvate dehydrogenase E1 component: aceE.
Step 3: [Dihydrolipoyllysine-residue acetyltransferase] S-acetyldihydrolipoyllysine => Acetyl-CoA + Enzyme N6-(dihydrolipoyl)lysine. Acetyl-CoA + Enzyme N6-(dihydrolipoyl)lysine <=> CoA + [Dihydrolipoyllysine-residue acetyltransferase] S-acetyldihydrolipoyllysine (R02569, EC 2.3.1.12). Catalysed by pyruvate dehydrogenase E2 component (dihydrolipoyllysine-residue acetyltransferase): aceF (YPTB0714).
* Alternative to steps 1-3: Pyruvate => Acetyl-CoA. Pyruvate + CoA + NAD+ <=> Acetyl-CoA + CO2 + NADH + H+ (R00209, EC 1.2.1.104). Catalysed by pyruvate dehydrogenase E1 component: aceE; dihydrolipoyl dehydrogenase: YPTB0118, lpdA; pyruvate dehydrogenase E2 component (dihydrolipoyllysine-residue acetyltransferase): aceF. Alternatively: 2 Reduced ferredoxin + Acetyl-CoA + CO2 + 2 H+ <=> 2 Oxidized ferredoxin + Pyruvate + CoA (R01196, EC 1.2.7.1). Catalysed by pyruvate-ferredoxin/flavodoxin oxidoreductase: nifJ (YPTB2253). Alternatively: Pyruvate + CoA + Oxidized flavodoxin <=> Acetyl-CoA + CO2 + Reduced flavodoxin (R10866, EC 1.2.8.1). Catalysed by pyruvate-ferredoxin/flavodoxin oxidoreductase: nifJ.
Step 4: Enzyme N6-(dihydrolipoyl)lysine => Enzyme N6-(lipoyl)lysine. Reaction R07618 (YPTB0118, lpdA), as in step 6 of module M00009.

Cysteine biosynthesis, serine => cysteine (module M00021, complete in this genome):
Step 1: L-Serine => O-Acetyl-L-serine. L-Serine + Acetyl-CoA <=> O-Acetyl-L-serine + CoA (R00586, EC 2.3.1.30). Catalysed by serine O-acetyltransferase: cysE (YPTB0066).
Step 2: O-Acetyl-L-serine + Hydrogen sulfide => L-Cysteine. O-Acetyl-L-serine + Hydrogen sulfide <=> L-Cysteine + Acetate (R00897, EC 2.5.1.47). Catalysed by cysteine synthase: YPTB0969, cysK (YPTB2714).

Phosphate acetyltransferase-acetate kinase pathway, acetyl-CoA => acetate (module M00579, complete in this genome):
Step 1: Acetyl-CoA <=> Acetyl phosphate. Acetyl-CoA + Orthophosphate <=> CoA + Acetyl phosphate (R00230, EC 2.3.1.8). Catalysed by phosphate acetyltransferase: pta (YPTB2598).
Step 2: Acetyl phosphate <=> Acetate. ATP + Acetate <=> ADP + Acetyl phosphate (R00315, EC 2.7.2.1). Catalysed by acetate kinase: ackA (YPTB2597).

Reductive pentose phosphate cycle (Calvin cycle) (module M00165, partly present):
Step 1: CO2 + D-Ribulose 1,5-bisphosphate => 3-Phospho-D-glycerate. Reaction R00024. No gene is listed for this step.
Step 2: 3-Phospho-D-glycerate <=> 3-Phospho-D-glyceroyl phosphate. Reaction R01512 (pgk), as in step 7 of module M00001.
Step 3: 3-Phospho-D-glyceroyl phosphate <=> D-Glyceraldehyde 3-phosphate. Reaction R01061 (gapA), as in step 6 of module M00001.
Step 4: D-Glyceraldehyde 3-phosphate <=> Glycerone phosphate. Reaction R01015 (tpiA), as in step 5 of module M00001.
Step 5: D-Glyceraldehyde 3-phosphate + Glycerone phosphate <=> D-Fructose 1,6-bisphosphate. Reaction R01068 (fbaA, YPTB3803), as in step 4 of module M00001.
Step 6: D-Fructose 1,6-bisphosphate => D-Fructose 6-phosphate. D-Fructose 1,6-bisphosphate + H2O <=> D-Fructose 6-phosphate + Orthophosphate (R00762, EC 3.1.3.11). Catalysed by fructose-1,6-bisphosphatase II: glpX (YPTB0085); fructose-1,6-bisphosphatase I: fbp (YPTB0456).
Step 7: D-Fructose 6-phosphate + D-Glyceraldehyde 3-phosphate <=> D-Erythrose 4-phosphate + D-Xylulose 5-phosphate. Reaction R01067 (YPTB0816, YPTB0817, tktA), as in step 8 of module M00004.
Step 8: D-Erythrose 4-phosphate + Glycerone phosphate => Sedoheptulose 1,7-bisphosphate. Sedoheptulose 1,7-bisphosphate <=> Glycerone phosphate + D-Erythrose 4-phosphate (R01829, EC 4.1.2.13). Catalysed by fructose-bisphosphate aldolase, class II: fbaA, YPTB3803.
Step 9: From the product of step 7: D-Erythrose 4-phosphate + D-Fructose 6-phosphate <=> Sedoheptulose 7-phosphate + D-Glyceraldehyde 3-phosphate. Reaction R08575 (talB), as in step 7 of module M00004.
Step 10: From the product of step 8: Sedoheptulose 1,7-bisphosphate => Sedoheptulose 7-phosphate. Reaction R01845. No gene is listed for this step.
Step 11: Sedoheptulose 7-phosphate + D-Glyceraldehyde 3-phosphate <=> D-Ribose 5-phosphate + D-Xylulose 5-phosphate. Reaction R01641 (YPTB0816, YPTB0817, tktA), as in step 6 of module M00004.
Step 12: D-Ribose 5-phosphate <=> D-Ribulose 5-phosphate. Reaction R01056 (rpiA, rpiB), as in step 5 of module M00004.
Step 13: From the product of step 11: D-Xylulose 5-phosphate <=> D-Ribulose 5-phosphate. Reaction R01529 (rpe), as in step 4 of module M00004.
Step 14: D-Ribulose 5-phosphate => D-Ribulose 1,5-bisphosphate. ATP + D-Ribulose 5-phosphate <=> ADP + D-Ribulose 1,5-bisphosphate (R01523, EC 2.7.1.19). Catalysed by phosphoribulokinase: prk (YPTB3726).

Reductive citrate cycle (Arnon-Buchanan cycle) (module M00173, partly present):
Step 1: Acetyl-CoA <=> Pyruvate. Reaction R01196 (nifJ), as in the alternative to steps 1-3 of module M00307. Alternatively: Reaction R10866 (nifJ), as in the alternative to steps 1-3 of module M00307.
Step 2: Pyruvate => Phosphoenolpyruvate. ATP + Pyruvate + H2O <=> AMP + Phosphoenolpyruvate + Orthophosphate (R00199, EC 2.7.9.2). Catalysed by pyruvate, water dikinase: ppsA (YPTB2318).
Step 3: Phosphoenolpyruvate => Oxaloacetate. Orthophosphate + Oxaloacetate <=> H2O + Phosphoenolpyruvate + CO2 (R00345, EC 4.1.1.31). Catalysed by phosphoenolpyruvate carboxylase: ppc (YPTB0108).
Step 4: Oxaloacetate <=> (S)-Malate. Reaction R00342 (mdh), as in step 10 of module M00009.
Step 5: (S)-Malate <=> Fumarate. Reaction R01082 (fumA, fumC), as in step 9 of module M00009.
Step 6: Fumarate <=> Succinate. Reaction R02164 (sdhA, sdhB, sdhC, sdhD, frdA, frdB, frdC, frdD), as in step 8 of module M00009.
Step 7: Succinate <=> Succinyl-CoA. Reaction R00405 (sucD, sucC), as in step 7 of module M00009.
Step 8: Succinyl-CoA <=> 2-Oxoglutarate. Reaction R01197. No gene is listed for this step.
Step 9: 2-Oxoglutarate <=> Isocitrate. Reaction R00267 (icdA), as in step 3 of module M00009.
Step 10: Isocitrate => cis-Aconitate. Reaction R01900 (acnA, acnB), as in step 2 of module M00009.
Step 11: cis-Aconitate => Citrate. Reaction R01325 (acnA, acnB), as in step 2 of module M00009.
Step 12: Citrate => (3S)-Citryl-CoA. Reaction R01322. No gene is listed for this step.
Step 13: (3S)-Citryl-CoA => Oxaloacetate + Acetyl-CoA. Reaction R00354. No gene is listed for this step.

Further reactions:
* Acetyl-CoA => Malonyl-CoA. ATP + Acetyl-CoA + HCO3- <=> ADP + Orthophosphate + Malonyl-CoA (R00742, EC 6.4.1.2). Catalysed by acetyl-CoA carboxylase, biotin carboxylase subunit: accC (YPTB3572); acetyl-CoA carboxylase carboxyl transferase subunit alpha: accA (YPTB2987); acetyl-CoA carboxylase carboxyl transferase subunit beta: accD (YPTB2616); acetyl-CoA carboxylase biotin carboxyl carrier protein: accB (YPTB3571).
* 3-Hydroxypropionyl-CoA => Propenoyl-CoA. 3-Hydroxypropionyl-CoA <=> Propenoyl-CoA + H2O (R03045, EC 4.2.1.17). Catalysed by 3-hydroxyacyl-CoA dehydrogenase / enoyl-CoA hydratase / 3-hydroxybutyryl-CoA epimerase: faoA (YPTB2636); 3-hydroxyacyl-CoA dehydrogenase / enoyl-CoA hydratase / 3-hydroxybutyryl-CoA epimerase / enoyl-CoA isomerase: fadB (YPTB0267).
* Crotonoyl-CoA <=> (S)-3-Hydroxybutanoyl-CoA. (S)-3-Hydroxybutanoyl-CoA <=> Crotonoyl-CoA + H2O (R03026, EC 4.2.1.17). Catalysed by 3-hydroxyacyl-CoA dehydrogenase / enoyl-CoA hydratase / 3-hydroxybutyryl-CoA epimerase: faoA; 3-hydroxyacyl-CoA dehydrogenase / enoyl-CoA hydratase / 3-hydroxybutyryl-CoA epimerase / enoyl-CoA isomerase: fadB.
* (S)-3-Hydroxybutanoyl-CoA <=> Acetoacetyl-CoA. (S)-3-Hydroxybutanoyl-CoA + NAD+ <=> Acetoacetyl-CoA + NADH + H+ (R01975, EC 1.1.1.35). Catalysed by 3-hydroxyacyl-CoA dehydrogenase / enoyl-CoA hydratase / 3-hydroxybutyryl-CoA epimerase: faoA; 3-hydroxyacyl-CoA dehydrogenase / enoyl-CoA hydratase / 3-hydroxybutyryl-CoA epimerase / enoyl-CoA isomerase: fadB.
* Hydrogen peroxide => Oxygen. 2 Hydrogen peroxide <=> Oxygen + 2 H2O (R00009, EC 1.11.1.6). Catalysed by catalase: katA (YPTB1246).
* Glycine => L-Serine. 5,10-Methylenetetrahydrofolate + Glycine + H2O <=> Tetrahydrofolate + L-Serine (R00945, EC 2.1.2.1). Catalysed by glycine hydroxymethyltransferase: glyA (YPTB2869).
* (S)-Malate <=> Pyruvate. (S)-Malate + NAD+ <=> Pyruvate + CO2 + NADH + H+ (R00214, EC 1.1.1.38). Catalysed by malate dehydrogenase (oxaloacetate-decarboxylating): sfcA (YPTB1526).
* Acetate => Acetyl-CoA. ATP + Acetate + CoA <=> AMP + Diphosphate + Acetyl-CoA (R00235, EC 6.2.1.1). Catalysed by acetyl-CoA synthetase: rcs (YPTB0308).
* CO2 => Formate. CO2 + Hydrogen <=> Formate (R12754, EC 1.17.98.5). Catalysed by formate dehydrogenase (hydrogenase) / hydrogen-dependent carbon dioxide reductase: fdhF (YPTB0398).
* 10-Formyltetrahydrofolate => 5,10-Methenyltetrahydrofolate. 5,10-Methenyltetrahydrofolate + H2O <=> 10-Formyltetrahydrofolate + H+ (R01655, EC 3.5.4.9). Catalysed by methylenetetrahydrofolate dehydrogenase (NADP+) / methenyltetrahydrofolate cyclohydrolase: folD (YPTB1037).
* 5,10-Methenyltetrahydrofolate => 5,10-Methylenetetrahydrofolate. 5,10-Methylenetetrahydrofolate + NADP+ <=> 5,10-Methenyltetrahydrofolate + NADPH (R01220, EC 1.5.1.5). Catalysed by methylenetetrahydrofolate dehydrogenase (NADP+) / methenyltetrahydrofolate cyclohydrolase: folD.
* 5,10-Methylenetetrahydrofolate => 5-Methyltetrahydrofolate. 5-Methyltetrahydrofolate + NAD+ <=> 5,10-Methylenetetrahydrofolate + NADH + H+ (R07168, EC 1.5.1.54). Catalysed by methylenetetrahydrofolate reductase (NADH): metF (YPTB0107), YPTB0345.
* 3-Oxopropanoate => Acetyl-CoA. 3-Oxopropanoate + CoA + NAD+ <=> Acetyl-CoA + CO2 + NADH + H+ (R00705, EC 1.2.1.18, 1.2.1.27). Catalysed by malonate-semialdehyde dehydrogenase (acetylating) / methylmalonate-semialdehyde dehydrogenase: YPTB1071.
* 3-Oxopropanoate => Acetyl-CoA. 3-Oxopropanoate + CoA + NADP+ <=> Acetyl-CoA + CO2 + NADPH + H+ (R00706, EC 1.2.1.18). Catalysed by malonate-semialdehyde dehydrogenase (acetylating) / methylmalonate-semialdehyde dehydrogenase: YPTB1071.
* 2-Dehydro-3-deoxy-D-gluconate => 2-Dehydro-3-deoxy-6-phospho-D-gluconate. ATP + 2-Dehydro-3-deoxy-D-gluconate <=> ADP + 2-Dehydro-3-deoxy-6-phospho-D-gluconate (R01541, EC 2.7.1.45). Catalysed by 2-dehydro-3-deoxygluconokinase: kdgK (YPTB3830).
* Oxaloacetate => Phosphoenolpyruvate. ATP + Oxaloacetate <=> ADP + Phosphoenolpyruvate + CO2 (R00341, EC 4.1.1.49). Catalysed by phosphoenolpyruvate carboxykinase (ATP): pckA (YPTB3762).
* (S)-Malate <=> Pyruvate + CO2. (S)-Malate + NADP+ <=> Pyruvate + CO2 + NADPH + H+ (R00216, EC 1.1.1.40). Catalysed by malate dehydrogenase (oxaloacetate-decarboxylating)(NADP+): maeB (YPTB2756).
* D-Ribose 5-phosphate <=> 5-Phospho-alpha-D-ribose 1-diphosphate. ATP + D-Ribose 5-phosphate <=> AMP + 5-Phospho-alpha-D-ribose 1-diphosphate (R01049, EC 2.7.6.1). Catalysed by ribose-phosphate pyrophosphokinase: prsA (YPTB2001).
* (Z)-But-2-ene-1,2,3-tricarboxylate <=> (2S,3R)-3-Hydroxybutane-1,2,3-tricarboxylate. (2S,3R)-3-Hydroxybutane-1,2,3-tricarboxylate <=> (Z)-But-2-ene-1,2,3-tricarboxylate + H2O (R04425, EC 4.2.1.99). Catalysed by aconitate hydratase 2 / 2-methylisocitrate dehydratase: acnB; aconitate hydratase A / 2-methylisocitrate dehydratase: acnA.
* Crotonoyl-CoA => Butanoyl-CoA. Butanoyl-CoA + NAD+ <=> Crotonoyl-CoA + NADH + H+ (R01171, EC 1.3.1.44). Catalysed by enoyl-[acyl-carrier protein] reductase / trans-2-enoyl-CoA reductase (NAD+): YPTB3950.
* 2-Oxoglutarate => Succinyl-CoA. 2-Oxoglutarate + CoA + NAD+ <=> Succinyl-CoA + CO2 + NADH + H+ (R08549, EC 1.2.1.105). Catalysed by 2-oxoglutarate dehydrogenase E1 component: sucA; dihydrolipoyl dehydrogenase: YPTB0118, lpdA; 2-oxoglutarate dehydrogenase E2 component (dihydrolipoamide succinyltransferase): sucB.
* alpha-D-Glucose 6-phosphate <=> beta-D-Fructose 6-phosphate (R02740, EC 5.3.1.9). Catalysed by glucose-6-phosphate isomerase: pgi.
* L-Serine => Ammonia + Pyruvate. L-Serine <=> Pyruvate + Ammonia (R00220, EC 4.3.1.17, 4.3.1.19). Catalysed by L-serine dehydratase: sdaA (YPTB1647); threonine dehydratase: ilvA (YPTB0138), YPTB3901.
* Formate => CO2. Formate + NAD+ <=> H+ + CO2 + NADH (R00519, EC 1.17.1.9). Catalysed by formate dehydrogenase major subunit: fdoG (YPTB3927); formate dehydrogenase iron-sulfur subunit: fdoH (YPTB3928); formate dehydrogenase subunit gamma: fdoI (YPTB3929).
* D-Gluconic acid => 6-Phospho-D-gluconate. ATP + D-Gluconic acid <=> ADP + 6-Phospho-D-gluconate (R01737, EC 2.7.1.12). Catalysed by gluconokinase: idnK (YPTB2572), YPTB3796.
* Formaldehyde => Formate. S-Formylglutathione + H2O <=> Formate + Glutathione (R00527, EC 3.1.2.12). Catalysed by S-formylglutathione hydrolase: YPTB1516.
* Formaldehyde => Formate. S-(Hydroxymethyl)glutathione + NAD+ <=> S-Formylglutathione + NADH + H+ (R06983, EC 1.1.1.284). Catalysed by S-(hydroxymethyl)glutathione dehydrogenase / alcohol dehydrogenase: YPTB1517.
* Formaldehyde => 5,10-Methylenetetrahydromethanopterin. 5,6,7,8-Tetrahydromethanopterin + Formaldehyde <=> 5,10-Methylenetetrahydromethanopterin + H2O (R08058, EC 4.2.1.147). Catalysed by 5,6,7,8-tetrahydromethanopterin hydro-lyase: YPTB2503.

Modules complete in this genome:
* Serine biosynthesis, glycerate-3P => serine (M00020)
* Cysteine biosynthesis, serine => cysteine (M00021)
* Citrate cycle, first carbon oxidation, oxaloacetate => 2-oxoglutarate (M00010)
* Citrate cycle, second carbon oxidation, 2-oxoglutarate => oxaloacetate (M00011)
* Glyoxylate cycle (M00012)
* Glycolysis, core module involving three-carbon compounds (M00002)
* Pentose phosphate pathway (Pentose phosphate cycle) (M00004)
* PRPP biosynthesis, ribose-5P => PRPP (M00005)
* Pentose phosphate pathway, oxidative phase, glucose-6P => ribulose-5P (M00006)
* Glycolysis (Embden-Meyerhof pathway), glucose => pyruvate (M00001)
* Pentose phosphate pathway, non-oxidative phase, fructose-6P => ribose-5P (M00007)
* Entner-Doudoroff pathway, glucose-6P => glyceraldehyde-3P + pyruvate (M00008)
* Citrate cycle (TCA cycle, Krebs cycle) (M00009)
* Glycine cleavage system (M00621)
* Phosphate acetyltransferase-acetate kinase pathway, acetyl-CoA => acetate (M00579)
* CAM (Crassulacean acid metabolism), dark (M00168)
* Pyruvate oxidation, pyruvate => acetyl-CoA (M00307)
